One subsystem of Methanosaeta_concilii_constrained_20150305.1_ADP_reaction_Biomass_ATP_ECHH_removed (SystemsBioinformatics/pub-data), a genome-scale metabolic model of Methanothrix soehngenii: 3 reactions and 2 genes.
The model file names no subsystems; reactions are grouped by the subsystem or pathway that their identifiers have in BiGG, VMH, KEGG or MetaCyc, so a group may be only a fragment of its pathway.

1. _1D-myo-inositol 2-Acetamido-2-deoxy-D-glucopyranoside synthesis
   1D-myo-Inositol 1-phosphate + N-Acetyl-D-glucosamine → Phosphate + 1D-myo-inositol 2-Acetamido-2-deoxy-D-glucopyranoside  (cytosol)
   Genes: Rv0486

2. mycothiol reductase (glutathione exchange)
   Oxidized glutathione + 2 mycothiol (reduced) ⇌ mycothiol (oxidized - dimer) + 2 Reduced glutathione  (cytosol)
   Genes: Rv2855

3. mycothiol reductase (nadp dependent)
   2 mycothiol (reduced) + NADP+ ⇌ mycothiol (oxidized - dimer) + NADPH + H+  (cytosol)
   Genes: Rv2855

Genes: Rv0486, Rv2855

Subsystem: Redox Metabolism